allOutput (diCenzo-GC/S_meliloti_pSymA_swapping): Histidine metabolism
Organism: an organism or community that the file does not name
16 reactions and 31 genes.
The model file names no subsystems; reactions are grouped by the subsystem or pathway that their identifiers have in BiGG, VMH, KEGG or MetaCyc, so a group may be only a fragment of its pathway.

reaction | equation | compartment | EC | gene rule | PMID
rxn00789_c0: 1-(5-Phospho-D-ribosyl)-ATP:pyrophosphate phosphoribosyl-transferase | ATP + PRPP → PPi + Phosphoribosyl-ATP | cytosol | 2.4.2.17 | Annotated_BL225C.CDS.7546 and Annotated_BL225C.CDS.7545 | -
rxn02834_c0: Phosphoribosyl-ATP pyrophosphohydrolase | H2O + Phosphoribosyl-ATP → PPi + Phosphoribosyl-AMP | cytosol | 3.6.1.31 | Annotated_BL225C.CDS.10292 and Annotated_BL225C.CDS.8188 | -
rxn02835_c0: 1-(5-phospho-D-ribosyl)-AMP 1,6-hydrolase | H2O + Phosphoribosyl-AMP ⇌ phosphoribosylformiminoaicar-phosphate | cytosol | 3.5.4.19 | Annotated_BL225C.CDS.10292 and Annotated_BL225C.CDS.8188 | -
rxn03175_c0: N-(5'-Phospho-D-ribosylformimino)-5-amino-1- | phosphoribosylformiminoaicar-phosphate ⇌ phosphoribulosylformimino-AICAR-phosphate | cytosol | 5.3.1.16 | Annotated_BL225C.CDS.10294 | -
rxn03135_c0: Imidazole-glycerol-3-phosphate synthase | L-Glutamine + phosphoribulosylformimino-AICAR-phosphate → H+ + L-Glutamate + D-erythro-imidazol-glycerol-phosphate + AICAR | cytosol | 2.4.2.-, 4.1.3.-, 4.3.2.10 | Annotated_BL225C.CDS.10293 and Annotated_BL225C.CDS.10295 | -
rxn00375_c0: N-Formyl-L-glutamate amidohydrolase | H2O + N-Formyl-L-glutamate ⇌ L-Glutamate + Formate | cytosol | 3.5.1.68 | Annotated_BL225C.CDS.12560 or (Annotated_BL225C.CDS.11237 or Annotated_BL225C.CDS.11222 or Annotated_BL225C.CDS.8848) | -
rxn02320_c0: 5-Amino-2-oxopentanoate:2-oxoglutarate aminotransferase | 2-Oxoglutarate + L-histidinol-phosphate ⇌ L-Glutamate + imidazole acetol-phosphate | cytosol | 2.6.1.9 | Annotated_BL225C.CDS.10175 and (Annotated_BL225C.CDS.7813 or Annotated_BL225C.CDS.9625 or Annotated_BL225C.CDS.11992) | -
rxn02473_c0: D-erythro-1-(Imidazol-4-yl)glycerol 3-phosphate hydro-lyase | D-erythro-imidazol-glycerol-phosphate → H2O + imidazole acetol-phosphate | cytosol | 4.2.1.19 | Annotated_BL225C.CDS.10297 | -
rxn01642_c0: 4-imidazolone-5-propanoate amidohydrolase | H2O + 4-Imidazolone-5-propanoate → N-Formimino-L-glutamate | cytosol | 3.5.2.7 | Annotated_BL225C.CDS.12558 | -
rxn01640_c0: N-Formimino-L-glutamate iminohydrolase | H2O + N-Formimino-L-glutamate ⇌ NH3 + N-Formyl-L-glutamate | cytosol | 3.5.3.13 | Annotated_BL225C.CDS.9662 | -
rxn02085_c0: 4,5-Dihydro-4-oxo-5-imidazolepropanoate hydro-lyase | 4-Imidazolone-5-propanoate ⇌ H2O + Urocanate | cytosol | 4.2.1.49 | Annotated_BL225C.CDS.12561 | -
rxn02160_c0: L-Histidinol-phosphate phosphohydrolase | H2O + L-histidinol-phosphate → H+ + Phosphate + L-Histidinol | cytosol | 3.1.3.15 | (Annotated_BL225C.CDS.11962 or Annotated_BL225C.CDS.9787) or (Annotated_BL225C.CDS.2863) | -
rxn02159_c0: L-Histidinol:NAD+ oxidoreductase | NAD + L-Histidinol ⇌ NADH + H+ + L-Histidinal | cytosol | 1.1.1.23 | Annotated_BL225C.CDS.11986 or Annotated_BL225C.CDS.7360 | -
rxn00863_c0: L-Histidinal:NAD+ oxidoreductase | NAD + H2O + L-Histidinal → NADH + 2 H+ + L-Histidine | cytosol | 1.1.1.23 | Annotated_BL225C.CDS.11986 or Annotated_BL225C.CDS.7360 | -
rxn00867_c0: L-Histidine ammonia-lyase | L-Histidine → NH3 + Urocanate | cytosol | 4.3.1.3 | Annotated_BL225C.CDS.12559 or Annotated_BL225C.CDS.9666 or Annotated_BL225C.CDS.12041 | -
rxn02853_c0: Imidazole acetaldehyde:NAD+ oxidoreductase | NAD + H2O + Imidazole acetaldehyde → NADH + 2 H+ + 4-Imidazoleacetate | cytosol | 1.2.1.3 | (Annotated_BL225C.CDS.11514 or Annotated_BL225C.CDS.11056) or (Annotated_BL225C.CDS.4108 or Annotated_BL225C.CDS.4109) | -